One subsystem of cl2-3c_transposed_filled_constrained (YahyaFarooqi/AntiGEM), a genome-scale metabolic model of Bacillus subtilis subsp. subtilis str. 168: 12 reactions and 13 genes.
The model file names no subsystems; reactions are grouped by the subsystem or pathway that their identifiers have in BiGG, VMH, KEGG or MetaCyc, so a group may be only a fragment of its pathway.

1. 3-deoxy-D-arabino-heptulosonate 7-phosphate synthetase, EC 2.5.1.54
   D-Erythrose 4-phosphate + H2O + Phosphoenolpyruvate -> 2-Dehydro-3-deoxy-D-arabino-heptonate 7-phosphate + Phosphate  (cytosol)
   Genes: aroX [BSU29750]

2. 3-dehydroquinate synthase, EC 4.2.3.4
   2-Dehydro-3-deoxy-D-arabino-heptonate 7-phosphate -> 3-Dehydroquinate + Phosphate  (cytosol)
   Genes: aroB [BSU22700]

3. 3-dehydroquinate dehydratase, irreversible, EC 4.2.1.10
   3-Dehydroquinate -> 3-Dehydroshikimate + H2O  (cytosol)
   Genes: aroC [BSU23080]

4. Shikimate dehydrogenase, EC 1.1.1.25, 1.1.1.282
   3-Dehydroshikimate + H+ + Nicotinamide adenine dinucleotide phosphate - reduced -> Nicotinamide adenine dinucleotide phosphate + Shikimate  (cytosol)
   Genes: aroE [BSU25660]

5. Shikimate kinase, EC 2.7.1.71
   ATP + Shikimate -> ADP + H+ + Shikimate 5-phosphate  (cytosol)
   Genes: aroK [BSU03150]

6. 3-phosphoshikimate 1-carboxyvinyltransferase, EC 2.5.1.19
   Phosphoenolpyruvate + Shikimate 5-phosphate -> 5-O-(1-Carboxyvinyl)-3-phosphoshikimate + Phosphate  (cytosol)
   Genes: aroA [BSU22600]

7. Chorismate synthase, EC 4.2.3.5
   5-O-(1-Carboxyvinyl)-3-phosphoshikimate -> Chorismate + Phosphate  (cytosol)
   Genes: aroF [BSU22710]

8. Chorismate mutase, EC 5.4.99.5
   Chorismate -> Prephenate  (cytosol)
   Genes: aroH [BSU22690] or thrR [BSU27910] or aroX [BSU29750]

9. Prephenate dehydrogenase, EC 1.3.1.12
   Nicotinamide adenine dinucleotide + Prephenate -> 3-(4-Hydroxyphenyl)pyruvate + CO2 + Nicotinamide adenine dinucleotide - reduced  (cytosol)
   Genes: tyrA [BSU22610]

10. Tyrosine transaminase, EC 2.6.1.57, 2.6.1.5, 2.6.1.9, 2.6.1.1
   3-(4-Hydroxyphenyl)pyruvate + L-Glutamate -> 2-Oxoglutarate + L-Tyrosine  (cytosol)
   Genes: hisC [BSU22620] or hisH [BSU34890]

11. Prephenate dehydratase, EC 4.2.1.91, 4.2.1.51
   H+ + Prephenate -> CO2 + H2O + Phenylpyruvate  (cytosol)
   Genes: pheA [BSU27900]

12. Phenylalanine transaminase, EC 2.6.1.57, 2.6.1.5, 2.6.1.9, 2.6.1.1
   L-Glutamate + Phenylpyruvate -> 2-Oxoglutarate + L-Phenylalanine  (cytosol)
   Genes: hisC [BSU22620] or hisH [BSU34890]

Genes: aroX, aroH, thrR, aroF, aroC, aroB, hisC, hisH, tyrA, pheA, aroE, aroK, aroA

Subsystem: Tyrosine, Tryptophan, and Phenylalanine Metabolism